EMBL GEMs Staphylococcus pettenkoferi FDAARGOS 288: Purine metabolism
Organism: Staphylococcus pettenkoferi FDAARGOS 288
3 reactions and 3 genes.
The model file names no subsystems; reactions are grouped by the subsystem or pathway that their identifiers have in BiGG, VMH, KEGG or MetaCyc, so a group may be only a fragment of its pathway.

1. Deoxyadenosine kinase (DADNK), EC 2.7.1.76
   ATP + Deoxyadenosine → ADP + DAMP + H+  (cytosol)
   Genes: WP_002471172.1

2. Deoxyguanosine kinase (DGNSK), EC 2.7.1.113, 2.7.1.145, 2.7.1.74
   ATP + Deoxyguanosine → ADP + DGMP + H+  (cytosol)
   Genes: WP_002471169.1

3. Nucleoside diphosphate kinase  ATPIDP (NDPK9), EC 2.7.4.6
   ATP + IDP → ADP + ITP  (cytosol)
   Genes: ndk [WP_002472168_1]